KBase model GCF_001729525.1: Reactions with no subsystem (part 2 of 2)
Organism: Brevibacterium aurantiacum
217 reactions and 209 genes.

108. DNA replication (rxn13783_c0)
   -> DNA replication  (cytosol)
   Genes: BLSMQ_RS06460 and BLSMQ_RS11025 and BLSMQ_RS11365 and BLSMQ_RS00005 and BLSMQ_RS00035 and BLSMQ_RS13035 and BLSMQ_RS04705 and BLSMQ_RS07365 and BLSMQ_RS12040 and BLSMQ_RS13930 and BLSMQ_RS19105 and BLSMQ_RS04495 and BLSMQ_RS06805 and BLSMQ_RS13485 and BLSMQ_RS12045 and BLSMQ_RS08845 and BLSMQ_RS00015 and BLSMQ_RS11705 and BLSMQ_RS11750 and BLSMQ_RS11450 and BLSMQ_RS04685 and BLSMQ_RS00030

109. rxn12008 (rxn12008_c0), EC 2.5.1.-
   Isopentenyldiphosphate + all-trans-Heptaprenyl diphosphate -> PPi + H+ + Farnesylfarnesylgeraniol  (cytosol)
   Genes: BLSMQ_RS05325

110. aminopeptidase (rxn12637_c0), EC 3.4.13.18
   H2O + gly-asp-L <-> Glycine + L-Aspartate  (cytosol)
   Genes: (BLSMQ_RS06190 and BLSMQ_RS05020 and BLSMQ_RS09745) or BLSMQ_RS09890 or (BLSMQ_RS08890 and BLSMQ_RS16540) or BLSMQ_RS06720

111. Gly-Phe aminopeptidase (rxn12846_c0), EC 3.4.11.2
   H2O + Gly-Phe <-> Glycine + L-Phenylalanine  (cytosol)
   Genes: (BLSMQ_RS06190 and BLSMQ_RS05020 and BLSMQ_RS09745) or BLSMQ_RS09890 or (BLSMQ_RS08890 and BLSMQ_RS16540) or BLSMQ_RS06720

112. aminopeptidase (rxn12641_c0), EC 3.4.13.18
   H2O + L-alanylglycine <-> Glycine + L-Alanine  (cytosol)
   Genes: (BLSMQ_RS06190 and BLSMQ_RS05020 and BLSMQ_RS09745) or BLSMQ_RS09890 or (BLSMQ_RS08890 and BLSMQ_RS16540) or BLSMQ_RS06720

113. Gly-Try aminopeptidase (rxn12847_c0), EC 3.4.11.2
   H2O + Gly-Tyr <-> Glycine + L-Tyrosine  (cytosol)
   Genes: (BLSMQ_RS06190 and BLSMQ_RS05020 and BLSMQ_RS09745) or BLSMQ_RS09890 or (BLSMQ_RS08890 and BLSMQ_RS16540) or BLSMQ_RS06720

114. aminopeptidase (rxn12646_c0), EC 3.4.13.18
   H2O + Gly-Gln <-> Glycine + L-Glutamine  (cytosol)
   Genes: (BLSMQ_RS06190 and BLSMQ_RS05020 and BLSMQ_RS09745) or BLSMQ_RS09890 or (BLSMQ_RS08890 and BLSMQ_RS16540) or BLSMQ_RS06720

115. Gly-Cys aminopeptidase (rxn12844_c0), EC 3.4.11.2
   H2O + Gly-Cys <-> Glycine + L-Cysteine  (cytosol)
   Genes: (BLSMQ_RS06190 and BLSMQ_RS05020 and BLSMQ_RS09745) or BLSMQ_RS09890 or (BLSMQ_RS08890 and BLSMQ_RS16540) or BLSMQ_RS06720

116. methionyl aminopeptidase (rxn12634_c0)
   H2O + gly-glu-L <-> L-Glutamate + Glycine  (cytosol)
   Genes: (BLSMQ_RS06190 and BLSMQ_RS05020 and BLSMQ_RS09745) or BLSMQ_RS09890 or (BLSMQ_RS08890 and BLSMQ_RS16540) or BLSMQ_RS06720

117. 10-Formyltetrahydrofolate:L-glutamate ligase (ADP-forming) (rxn01210_c0), EC 6.3.2.12, 6.3.2.17
   ATP + L-Glutamate + 10-Formyltetrahydrofolate -> ADP + Phosphate + H+ + 10-Formyl-THF-L-glutamate  (cytosol)
   Genes: BLSMQ_RS08980

118. methionyl aminopeptidase (rxn12640_c0)
   H2O + ala-L-glu-L <-> L-Glutamate + L-Alanine  (cytosol)
   Genes: (BLSMQ_RS06190 and BLSMQ_RS05020 and BLSMQ_RS09745) or BLSMQ_RS09890 or (BLSMQ_RS08890 and BLSMQ_RS16540) or BLSMQ_RS06720

119. 4-Hydroxy-L-glutamate:2-oxoglutarate aminotransferase (rxn02339_c0), EC 2.6.1.23
   2-Oxoglutarate + 4-Hydroxy-L-glutamate <-> L-Glutamate + 4-Hydroxy-2-oxoglutarate  (cytosol)
   Genes: BLSMQ_RS09160

120. gamma-glutamyltranspeptidase family protein (rxn02792_c0), EC 2.3.2.2
   L-Glutamate + H+ + L-3-Cyanoalanine -> H2O + CO2 + gamma-Glutamyl-3-aminopropiononitrile  (cytosol)
   Genes: BLSMQ_RS01050

121. methionyl aminopeptidase (rxn12644_c0)
   H2O + ala-L-Thr-L <-> L-Alanine + L-Threonine  (cytosol)
   Genes: (BLSMQ_RS06190 and BLSMQ_RS05020 and BLSMQ_RS09745) or BLSMQ_RS09890 or (BLSMQ_RS08890 and BLSMQ_RS16540) or BLSMQ_RS06720

122. aminopeptidase (rxn12639_c0), EC 3.4.13.18
   H2O + Ala-Gln <-> L-Alanine + L-Glutamine  (cytosol)
   Genes: (BLSMQ_RS06190 and BLSMQ_RS05020 and BLSMQ_RS09745) or BLSMQ_RS09890 or (BLSMQ_RS08890 and BLSMQ_RS16540) or BLSMQ_RS06720

123. aminopeptidase (rxn12633_c0), EC 3.4.13.18
   H2O + ala-L-asp-L <-> L-Alanine + L-Aspartate  (cytosol)
   Genes: (BLSMQ_RS06190 and BLSMQ_RS05020 and BLSMQ_RS09745) or BLSMQ_RS09890 or (BLSMQ_RS08890 and BLSMQ_RS16540) or BLSMQ_RS06720

124. aminopeptidase (rxn12642_c0), EC 3.4.13.18
   H2O + Ala-His <-> L-Alanine + L-Histidine  (cytosol)
   Genes: (BLSMQ_RS06190 and BLSMQ_RS05020 and BLSMQ_RS09745) or BLSMQ_RS09890 or (BLSMQ_RS08890 and BLSMQ_RS16540) or BLSMQ_RS06720

125. methionyl aminopeptidase (rxn12636_c0)
   H2O + H+ + met-L-ala-L <-> L-Alanine + L-Methionine  (cytosol)
   Genes: (BLSMQ_RS06190 and BLSMQ_RS05020 and BLSMQ_RS09745) or BLSMQ_RS09890 or (BLSMQ_RS08890 and BLSMQ_RS16540) or BLSMQ_RS06720

126. aminopeptidase (rxn12635_c0), EC 3.4.13.18
   H2O + Gly-Met <-> Glycine + L-Methionine  (cytosol)
   Genes: (BLSMQ_RS06190 and BLSMQ_RS05020 and BLSMQ_RS09745) or BLSMQ_RS09890 or (BLSMQ_RS08890 and BLSMQ_RS16540) or BLSMQ_RS06720

127. Gly-Leu aminopeptidase (rxn12845_c0), EC 3.4.11.2
   H2O + Gly-Leu <-> Glycine + L-Leucine  (cytosol)
   Genes: (BLSMQ_RS06190 and BLSMQ_RS05020 and BLSMQ_RS09745) or BLSMQ_RS09890 or (BLSMQ_RS08890 and BLSMQ_RS16540) or BLSMQ_RS06720

128. methionyl aminopeptidase (rxn12645_c0)
   H2O + gly-asn-L <-> Glycine + L-Asparagine  (cytosol)
   Genes: (BLSMQ_RS06190 and BLSMQ_RS05020 and BLSMQ_RS09745) or BLSMQ_RS09890 or (BLSMQ_RS08890 and BLSMQ_RS16540) or BLSMQ_RS06720

129. NAD kinase (dTTP) (rxn10060_c0), EC 2.7.1.23
   NAD + TTP <-> NADP + H+ + dTDP  (cytosol)
   Genes: BLSMQ_RS12105

130. methionyl aminopeptidase (rxn12638_c0)
   H2O + gly-pro-L -> Glycine + L-Proline  (cytosol)
   Genes: (BLSMQ_RS06190 and BLSMQ_RS05020 and BLSMQ_RS09745) or BLSMQ_RS09890 or (BLSMQ_RS08890 and BLSMQ_RS16540) or BLSMQ_RS06720

131. (S)-2-methylbutanoyl-CoA:oxygen 2,3-oxidoreductase (rxn02268_c0), EC 1.3.99.2
   O2 + 2 2-Methylbutyryl-CoA -> 2 H2O + 2 Tiglyl-CoA  (cytosol)
   Genes: BLSMQ_RS07405 and BLSMQ_RS01700 and BLSMQ_RS02920 and BLSMQ_RS01395 and BLSMQ_RS02720 and BLSMQ_RS02110 and BLSMQ_RS00480

132. FACOAL150(anteiso) (rxn05248_c0), EC 6.2.1.3
   ATP + CoA + fa4 -> PPi + AMP + fa4coa  (cytosol)
   Genes: BLSMQ_RS06985 and BLSMQ_RS01720 and BLSMQ_RS02685 and BLSMQ_RS00470 and BLSMQ_RS09390 and BLSMQ_RS11405 and BLSMQ_RS06775 and BLSMQ_RS09710 and BLSMQ_RS00980

133. NCAIR synthetase and NCAIR mutase (rxn05229_c0)
   ATP + H2CO3 + AIR -> ADP + Phosphate + H+ + 5'-Phosphoribosyl-4-carboxy-5-aminoimidazole  (cytosol)
   Genes: BLSMQ_RS07400 and BLSMQ_RS07395

134. 14-methyl-trans-pentadec-2-enoyl-ACP:NAD+ oxidoreductase (A-specific) (rxn05450_c0), EC 1.3.1.0
   NADH + H+ + 14-methyl-trans-pentadec-2-enoyl-ACP -> NAD + 14-methyl-pentadecanoyl-ACP  (cytosol)
   Genes: BLSMQ_RS10695

135. 4-amino-5-hydroxymethyl-2-methylpyrimidine synthetase (rxn09997_c0)
   H2O + AIR <-> 0.5 O2 + Phosphate + H+ + Glycolaldehyde + Toxopyrimidine  (cytosol)
   Genes: BLSMQ_RS02230

136. isoheptadecanoyl-lipoteichoic acid synthesis (n=24), linked, unsubstituted (rxn10292_c0), EC 2.7.8.12
   24 CDPglycerol + Diglucosyl-1,2 diisoheptadecanoylglycerol <-> 24 CMP + 24 H+ + Isoheptadecanoyllipoteichoic acid (n=24), linked, unsubstituted  (cytosol)
   Genes: BLSMQ_RS15475

137. isoheptadecanoyl-lipoteichoic acid synthesis (n=24), linked, N-acetylglucosamine substituted (rxn10310_c0), EC 2.7.8.-
   24 UDP-N-acetylglucosamine + Isoheptadecanoyllipoteichoic acid (n=24), linked, unsubstituted <-> 24 UDP + Isoheptadecanoyllipoteichoic acid (n=24), linked, N-acetyl-D-glucosamine  (cytosol)
   Genes: BLSMQ_RS08745

138. isoheptadecanoyl-lipoteichoic acid synthesis (n=24), linked, glucose substituted (rxn10301_c0), EC 2.4.1.52
   24 UDP-glucose + Isoheptadecanoyllipoteichoic acid (n=24), linked, unsubstituted <-> 24 UDP + Isoheptadecanoyllipoteichoic acid (n=24), linked, glucose substituted  (cytosol)
   Genes: BLSMQ_RS10150 and BLSMQ_RS10145 and BLSMQ_RS14385

139. Acetyl-CoA:carbon-dioxide ligase (ADP-forming) (rxn06673_c0), EC 6.4.1.2
   Acetyl-CoA + Carboxybiotin-carboxyl-carrier protein -> Malonyl-CoA + Holo-[carboxylase]  (cytosol)
   Genes: BLSMQ_RS10980 and BLSMQ_RS07350

140. 10-methyl-trans-undec-2-enoyl-ACP:NAD+ oxidoreductase (A-specific) (rxn05448_c0), EC 1.3.1.0
   NADH + H+ + 10-methyl-trans-undec-2-enoyl-ACP -> NAD + 10-methyl-undecanoyl-ACP  (cytosol)
   Genes: BLSMQ_RS10695

141. 10-methyl-undecanoyl-ACP:malonyl-[acyl-carrier-protein] C-acyltransferase (decarboxylating) (rxn05425_c0), EC 2.3.1.0
   Malonyl-acyl-carrierprotein- + 10-methyl-undecanoyl-ACP -> CO2 + ACP + 12-methyl-3-oxo-tridecanoyl-ACP  (cytosol)
   Genes: BLSMQ_RS00475 and BLSMQ_RS09475

142. 12-methyl-3-oxo-tridecanoyl-ACP:NADP+ oxidoreductase (rxn05426_c0), EC 1.1.1.0
   NADPH + H+ + 12-methyl-3-oxo-tridecanoyl-ACP <-> NADP + 12-methyl-3-hydroxy-tridecanoyl-ACP  (cytosol)
   Genes: BLSMQ_RS16390 and BLSMQ_RS12425 and BLSMQ_RS17100 and BLSMQ_RS02130 and BLSMQ_RS10700 and BLSMQ_RS18000 and BLSMQ_RS11980 and BLSMQ_RS10580 and BLSMQ_RS01005 and BLSMQ_RS10360 and BLSMQ_RS10105 and BLSMQ_RS00985 and BLSMQ_RS17105 and BLSMQ_RS02105

143. 6-methyl-trans-hept-2-enoyl-ACP:NAD+ oxidoreductase (A-specific) (rxn05446_c0), EC 1.3.1.0
   NADH + H+ + 6-methyl-trans-hept-2-enoyl-ACP -> NAD + 6-methyl-heptanoyl-ACP  (cytosol)
   Genes: BLSMQ_RS10695

144. 6-methyl-heptanoyl-ACP:malonyl-[acyl-carrier-protein] C-acyltransferase (decarboxylating) (rxn05417_c0), EC 2.3.1.0
   Malonyl-acyl-carrierprotein- + 6-methyl-heptanoyl-ACP -> CO2 + ACP + 8-methyl-3-oxo-nonanoyl-ACP  (cytosol)
   Genes: BLSMQ_RS09475 and BLSMQ_RS00475

145. 8-methyl-3-oxo-nonanoyl-ACP:NADP+ oxidoreductase (rxn05418_c0), EC 1.1.1.0
   NADPH + H+ + 8-methyl-3-oxo-nonanoyl-ACP <-> NADP + 8-methyl-3-hydroxy-nonanoyl-ACP  (cytosol)
   Genes: BLSMQ_RS16390 and BLSMQ_RS12425 and BLSMQ_RS17100 and BLSMQ_RS02130 and BLSMQ_RS10700 and BLSMQ_RS18000 and BLSMQ_RS10580 and BLSMQ_RS11980 and BLSMQ_RS01005 and BLSMQ_RS10360 and BLSMQ_RS10105 and BLSMQ_RS00985 and BLSMQ_RS17105 and BLSMQ_RS02105

146. stearoyl-lipoteichoic acid synthesis (n=24), linked, unsubstituted (rxn10291_c0), EC 2.7.8.12
   24 CDPglycerol + Diglucosyl-1,2 distearoylglycerol <-> 24 CMP + 24 H+ + Stearoyllipoteichoic acid (n=24), linked, unsubstituted  (cytosol)
   Genes: BLSMQ_RS15475

147. stearoyl-lipoteichoic acid synthesis (n=24), linked, N-acetylglucosamine substituted (rxn10309_c0), EC 2.7.8.-
   24 UDP-N-acetylglucosamine + Stearoyllipoteichoic acid (n=24), linked, unsubstituted <-> 24 UDP + Stearoyllipoteichoic acid (n=24), linked, N-acetyl-D-glucosamine  (cytosol)
   Genes: BLSMQ_RS08745

148. stearoyl-lipoteichoic acid synthesis (n=24), linked, glucose substituted (rxn10300_c0), EC 2.4.1.52
   24 UDP-glucose + Stearoyllipoteichoic acid (n=24), linked, unsubstituted <-> 24 UDP + Stearoyllipoteichoic acid (n=24), linked, glucose substituted  (cytosol)
   Genes: BLSMQ_RS10150 and BLSMQ_RS10145 and BLSMQ_RS14385

149. guanylate kinase (GMP:dATP) (rxn09562_c0)
   H+ + dATP + GMP <-> GDP + dADP  (cytosol)
   Genes: BLSMQ_RS11045

150. RNA transcription (rxn13784_c0)
   -> RNA transcription  (cytosol)
   Genes: BLSMQ_RS12830 and BLSMQ_RS19130 and BLSMQ_RS06010 and BLSMQ_RS12995 and BLSMQ_RS06230 and BLSMQ_RS13070 and BLSMQ_RS19200 and BLSMQ_RS11715 and BLSMQ_RS06005

151. Ferrocytochrome-c:oxygen oxidoreductase (rxn00058_c0), EC 1.7.2.1, 1.9.3.1
   O2 + 4 H+ + 4 Cytochrome c2+ <-> 2 H2O + 4 Cytochrome c3+  (cytosol)
   Genes: BLSMQ_RS09920 or BLSMQ_RS09925 or BLSMQ_RS09955

152. aldehyde dehydrogenase (aminoacetaldehyde, NAD) (rxn05735_c0)
   H2O + NAD + Aminoacetaldehyde -> NADH + Glycine + 2 H+  (cytosol)
   Genes: BLSMQ_RS06675 and BLSMQ_RS03370 and BLSMQ_RS16255 and BLSMQ_RS01640 and BLSMQ_RS04225 and BLSMQ_RS05960 and BLSMQ_RS18405

153. aminopeptidase (rxn12643_c0), EC 3.4.13.18
   H2O + Ala-Leu -> L-Alanine + L-Leucine  (cytosol)
   Genes: (BLSMQ_RS06190 and BLSMQ_RS05020 and BLSMQ_RS09745) or BLSMQ_RS09890 or (BLSMQ_RS08890 and BLSMQ_RS16540) or BLSMQ_RS06720

154. isotetradecanoyl-lipoteichoic acid synthesis (n=24), linked, unsubstituted (rxn10294_c0), EC 2.7.8.12
   24 CDPglycerol + Diglucosyl-1,2 diisotetradecanoylglycerol <-> 24 CMP + 24 H+ + Isotetradecanoyllipoteichoic acid (n=24), linked, unsubstituted  (cytosol)
   Genes: BLSMQ_RS15475

155. isotetradecanoyl-lipoteichoic acid synthesis (n=24), linked, glucose substituted (rxn10303_c0), EC 2.4.1.52
   24 UDP-glucose + Isotetradecanoyllipoteichoic acid (n=24), linked, unsubstituted <-> 24 UDP + Isotetradecanoyllipoteichoic acid (n=24), linked, glucose substituted  (cytosol)
   Genes: BLSMQ_RS10150 and BLSMQ_RS10145 and BLSMQ_RS14385

156. isotetradecanoyl-lipoteichoic acid synthesis (n=24), linked, N-acetylglucosamine substituted (rxn10312_c0), EC 2.7.8.-
   24 UDP-N-acetylglucosamine + Isotetradecanoyllipoteichoic acid (n=24), linked, unsubstituted <-> 24 UDP + Isotetradecanoyllipoteichoic acid (n=24), linked, N-acetyl-D-glucosamine  (cytosol)
   Genes: BLSMQ_RS08745

157. FACOAL170(anteiso) (rxn05251_c0), EC 6.2.1.3
   ATP + CoA + fa12 -> PPi + AMP + fa12coa  (cytosol)
   Genes: BLSMQ_RS06985 and BLSMQ_RS09390 and BLSMQ_RS01720 and BLSMQ_RS00470 and BLSMQ_RS02685 and BLSMQ_RS11405 and BLSMQ_RS06775 and BLSMQ_RS09710 and BLSMQ_RS00980

158. Protein biosynthesis (rxn13782_c0)
   -> Protein biosynthesis  (cytosol)
   Genes: BLSMQ_RS17225 and BLSMQ_RS13465 and BLSMQ_RS12940 and BLSMQ_RS01775 and BLSMQ_RS04920 and BLSMQ_RS13010 and BLSMQ_RS12435 and BLSMQ_RS14910 and BLSMQ_RS06085 and BLSMQ_RS13470 and BLSMQ_RS06105 and BLSMQ_RS10640 and BLSMQ_RS06165 and BLSMQ_RS06080 and BLSMQ_RS00165 and BLSMQ_RS13475 and BLSMQ_RS06225 and BLSMQ_RS04980 and BLSMQ_RS06160 and BLSMQ_RS16405 and BLSMQ_RS11020 and BLSMQ_RS18335 and BLSMQ_RS06115 and BLSMQ_RS06140 and BLSMQ_RS11170 and BLSMQ_RS17335 and BLSMQ_RS08700 and BLSMQ_RS13075 and BLSMQ_RS06130 and BLSMQ_RS19095 and BLSMQ_RS13240 and BLSMQ_RS12785 and BLSMQ_RS06155 and BLSMQ_RS06175 and BLSMQ_RS06145 and BLSMQ_RS06135 and BLSMQ_RS06220 and BLSMQ_RS18330 and BLSMQ_RS12990 and BLSMQ_RS05975 and BLSMQ_RS06060 and BLSMQ_RS06120 and BLSMQ_RS06125 and BLSMQ_RS06065 and BLSMQ_RS06095 and BLSMQ_RS06290 and BLSMQ_RS12185 and BLSMQ_RS11180 and BLSMQ_RS06235 and BLSMQ_RS12465 and BLSMQ_RS06090 and BLSMQ_RS05970 and BLSMQ_RS18340 and BLSMQ_RS11140 and BLSMQ_RS06150 and BLSMQ_RS09025 and BLSMQ_RS11400 and BLSMQ_RS06100 and BLSMQ_RS11360 and BLSMQ_RS09020 and BLSMQ_RS11255 and BLSMQ_RS12430 and BLSMQ_RS08975 and BLSMQ_RS08960 and BLSMQ_RS19110 and BLSMQ_RS05950 and BLSMQ_RS04770 and BLSMQ_RS11135 and BLSMQ_RS15215 and BLSMQ_RS06110 and BLSMQ_RS12470 and BLSMQ_RS19100 and BLSMQ_RS06170 and BLSMQ_RS05500 and BLSMQ_RS14915

159. acyl-CoA dehydrogenase (decanoyl-CoA) (rxn10012_c0)
   NADH + H+ + (2E)-Decenoyl-CoA -> NAD + Decanoyl-CoA  (cytosol)
   Genes: BLSMQ_RS07405 and BLSMQ_RS01700 and BLSMQ_RS02920 and BLSMQ_RS01395 and BLSMQ_RS02720 and BLSMQ_RS02110 and BLSMQ_RS00480

160. ATP:D-fructose 6-phosphotransferase (rxn00547_c0), EC 2.7.1.1, 2.7.1.4
   ATP + D-Fructose <-> ADP + H+ + D-fructose-6-phosphate  (cytosol)
   Genes: BLSMQ_RS07885

161. D-mannose-6-phosphate aldose-ketose-isomerase (rxn00559_c0), EC 5.3.1.8
   D-mannose-6-phosphate <-> D-fructose-6-phosphate  (cytosol)
   Genes: BLSMQ_RS09645 and BLSMQ_RS07420

162. D-glucose-6-phosphate aldose-ketose-isomerase (rxn00558_c0), EC 5.3.1.9
   D-glucose-6-phosphate <-> D-fructose-6-phosphate  (cytosol)
   Genes: BLSMQ_RS10805

163. 2-Acetolactate methylmutase (rxn02187_c0), EC 5.4.99.3
   ALCTT <-> 2-Oxo-3-hydroxyisovalerate  (cytosol)
   Genes: BLSMQ_RS13345

164. 3-Oxooctodecanoyl-ACP:malonyl-[acyl-carrier-protein] C-acyltransferase (decarboxylating) (rxn05460_c0), EC 2.3.1.0
   hexadecanoyl-acp + Malonyl-acyl-carrierprotein- -> CO2 + ACP + 3-Oxooctodecanoyl-ACP  (cytosol)
   Genes: BLSMQ_RS09475 and BLSMQ_RS00475

165. 3-Hydroxyoctodecanoyl-ACP:NADP+ oxidoreductase (rxn05461_c0), EC 1.1.1.0
   NADPH + H+ + 3-Oxooctodecanoyl-ACP <-> NADP + 3-Hydroxyoctodecanoyl-ACP  (cytosol)
   Genes: BLSMQ_RS16390 and BLSMQ_RS12425 and BLSMQ_RS17100 and BLSMQ_RS02130 and BLSMQ_RS10700 and BLSMQ_RS11980 and BLSMQ_RS10580 and BLSMQ_RS01005 and BLSMQ_RS10360 and BLSMQ_RS10105 and BLSMQ_RS18000 and BLSMQ_RS00985 and BLSMQ_RS17105 and BLSMQ_RS02105

166. rxn04132 (rxn04132_c0)
   H2O + 5-Hydroxyisourate -> CO2 + H+ + (R)-Allantoin  (cytosol)

167. anteisopentadecanoyl-lipoteichoic acid synthesis (n=24), linked, unsubstituted (rxn10296_c0), EC 2.7.8.12
   24 CDPglycerol + Diglucosyl-1,2 dianteisopentadecanoylglycerol <-> 24 CMP + 24 H+ + Anteisopentadecanoyllipoteichoic acid (n=24), linked, unsubstituted  (cytosol)
   Genes: BLSMQ_RS15475

168. anteisopentadecanoyl-lipoteichoic acid synthesis (n=24), linked, N-acetylglucosamine substituted (rxn10314_c0), EC 2.7.8.-
   24 UDP-N-acetylglucosamine + Anteisopentadecanoyllipoteichoic acid (n=24), linked, unsubstituted <-> 24 UDP + Anteisopentadecanoyllipoteichoic acid (n=24), linked, N-acetyl-D-glucosamine  (cytosol)
   Genes: BLSMQ_RS08745

169. anteisopentadecanoyl-lipoteichoic acid synthesis (n=24), linked, glucose substituted (rxn10305_c0), EC 2.4.1.52
   24 UDP-glucose + Anteisopentadecanoyllipoteichoic acid (n=24), linked, unsubstituted <-> 24 UDP + Anteisopentadecanoyllipoteichoic acid (n=24), linked, glucose substituted  (cytosol)
   Genes: BLSMQ_RS10150 and BLSMQ_RS10145 and BLSMQ_RS14385

170. anteisoheptadecanoyl-lipoteichoic acid synthesis (n=24), linked, unsubstituted (rxn10293_c0), EC 2.7.8.12
   24 CDPglycerol + Diglucosyl-1,2 dianteisoheptadecanoylglycerol <-> 24 CMP + 24 H+ + Anteisoheptadecanoyllipoteichoic acid (n=24), linked, unsubstituted  (cytosol)
   Genes: BLSMQ_RS15475

171. anteisoheptadecanoyl-lipoteichoic acid synthesis (n=24), linked, N-acetylglucosamine substituted (rxn10311_c0), EC 2.7.8.-
   24 UDP-N-acetylglucosamine + Anteisoheptadecanoyllipoteichoic acid (n=24), linked, unsubstituted <-> 24 UDP + Anteisoheptadecanoyllipoteichoic acid (n=24), linked, N-acetyl-D-glucosamine  (cytosol)
   Genes: BLSMQ_RS08745

172. anteisoheptadecanoyl-lipoteichoic acid synthesis (n=24), linked, glucose substituted (rxn10302_c0), EC 2.4.1.52
   24 UDP-glucose + Anteisoheptadecanoyllipoteichoic acid (n=24), linked, unsubstituted <-> 24 UDP + Anteisoheptadecanoyllipoteichoic acid (n=24), linked, glucose substituted  (cytosol)
   Genes: BLSMQ_RS10150 and BLSMQ_RS10145 and BLSMQ_RS14385

173. sulphite reductase (rxn05902_c0), EC 1.8.7.1
   3 H2O + H2S + 3 Oxidizedferredoxin <-> 6 H+ + Sulfite + 3 Reducedferredoxin  (cytosol)
   Genes: BLSMQ_RS05855

174. FACOAL140(ISO) (rxn05247_c0), EC 6.2.1.3
   ATP + CoA + fa1 -> PPi + AMP + fa1coa  (cytosol)
   Genes: BLSMQ_RS06985 and BLSMQ_RS01720 and BLSMQ_RS02685 and BLSMQ_RS00470 and BLSMQ_RS09390 and BLSMQ_RS11405 and BLSMQ_RS06775 and BLSMQ_RS09710 and BLSMQ_RS00980

175. 4-methyl-trans-pent-2-enoyl-ACP:NAD+ oxidoreductase (A-specific) (rxn05445_c0), EC 1.3.1.0
   NADH + H+ + 4-methyl-trans-pent-2-enoyl-ACP -> NAD + 4-methyl-pentanoyl-ACP  (cytosol)
   Genes: BLSMQ_RS10695

176. 4-methyl-pentanoyl-ACP:malonyl-[acyl-carrier-protein] C-acyltransferase (decarboxylating) (rxn05413_c0), EC 2.3.1.0
   Malonyl-acyl-carrierprotein- + 4-methyl-pentanoyl-ACP -> CO2 + ACP + 6-methyl-3-oxo-heptanoyl-ACP  (cytosol)
   Genes: BLSMQ_RS00475 and BLSMQ_RS09475

177. 6-methyl-3-oxo-heptanoyl-ACP:NADP+ oxidoreductase (rxn05414_c0), EC 1.1.1.0
   NADPH + H+ + 6-methyl-3-oxo-heptanoyl-ACP <-> NADP + 6-methyl-3-hydroxy-heptanoyl-ACP  (cytosol)
   Genes: BLSMQ_RS16390 and BLSMQ_RS12425 and BLSMQ_RS17100 and BLSMQ_RS02130 and BLSMQ_RS10700 and BLSMQ_RS18000 and BLSMQ_RS10580 and BLSMQ_RS11980 and BLSMQ_RS01005 and BLSMQ_RS10360 and BLSMQ_RS10105 and BLSMQ_RS00985 and BLSMQ_RS17105 and BLSMQ_RS02105

178. 12-methyl-trans-tridec-2-enoyl-ACP:NAD+ oxidoreductase (A-specific) (rxn05449_c0), EC 1.3.1.0
   NADH + H+ + 12-methyl-trans-tridec-2-enoyl-ACP -> NAD + 12-methyl-tridecanoyl-ACP  (cytosol)
   Genes: BLSMQ_RS10695

179. 12-methyl-tridecanoyl-ACP:malonyl-[acyl-carrier-protein] C-acyltransferase (decarboxylating) (rxn05429_c0), EC 2.3.1.0
   Malonyl-acyl-carrierprotein- + 12-methyl-tridecanoyl-ACP -> CO2 + ACP + 14-methyl-3-oxo-pentadecanoyl-ACP  (cytosol)
   Genes: BLSMQ_RS00475 and BLSMQ_RS09475

180. 14-methyl-3-oxo-pentadecanoyl-ACP:NADP+ oxidoreductase (rxn05430_c0), EC 1.1.1.0
   NADPH + H+ + 14-methyl-3-oxo-pentadecanoyl-ACP <-> NADP + 14-methyl-3-hydroxy-pentadecanoyl-ACP  (cytosol)
   Genes: BLSMQ_RS16390 and BLSMQ_RS17100 and BLSMQ_RS12425 and BLSMQ_RS02130 and BLSMQ_RS10700 and BLSMQ_RS18000 and BLSMQ_RS10580 and BLSMQ_RS11980 and BLSMQ_RS01005 and BLSMQ_RS10360 and BLSMQ_RS10105 and BLSMQ_RS00985 and BLSMQ_RS17105 and BLSMQ_RS02105

181. Glycerone phosphate phosphohydrolase (alkaline optimum) (rxn00743_c0), EC 3.1.3.1, 3.1.3.2
   H2O + Glycerone-phosphate -> Phosphate + Glycerone  (cytosol)
   Genes: BLSMQ_RS13615

182. 4a-hydroxytetrahydrobiopterin hydro-lyase (rxn03236_c0), EC 4.2.1.96
   4a-Hydroxytetrahydrobiopterin <-> H2O + Dihydrobiopterin  (cytosol)
   Genes: BLSMQ_RS10035

183. FACOAL170(ISO) (rxn05252_c0), EC 6.2.1.3
   ATP + CoA + fa11 -> PPi + AMP + fa11coa  (cytosol)
   Genes: BLSMQ_RS06985 and BLSMQ_RS09390 and BLSMQ_RS02685 and BLSMQ_RS00470 and BLSMQ_RS01720 and BLSMQ_RS11405 and BLSMQ_RS06775 and BLSMQ_RS09710 and BLSMQ_RS00980

184. isopentadecanoyl-lipoteichoic acid synthesis (n=24), linked, unsubstituted (rxn10295_c0), EC 2.7.8.12
   24 CDPglycerol + Diglucosyl-1,2 diisopentadecanoylglycerol <-> 24 CMP + 24 H+ + Isopentadecanoyllipoteichoic acid (n=24), linked, unsubstituted  (cytosol)
   Genes: BLSMQ_RS15475

185. isopentadecanoyl-lipoteichoic acid synthesis (n=24), linked, glucose substituted (rxn10304_c0), EC 2.4.1.52
   24 UDP-glucose + Isopentadecanoyllipoteichoic acid (n=24), linked, unsubstituted <-> 24 UDP + Isopentadecanoyllipoteichoic acid (n=24), linked, glucose substituted  (cytosol)
   Genes: BLSMQ_RS10150 and BLSMQ_RS10145 and BLSMQ_RS14385

186. isopentadecanoyl-lipoteichoic acid synthesis (n=24), linked, N-acetylglucosamine substituted (rxn10313_c0), EC 2.7.8.-
   24 UDP-N-acetylglucosamine + Isopentadecanoyllipoteichoic acid (n=24), linked, unsubstituted <-> 24 UDP + Isopentadecanoyllipoteichoic acid (n=24), linked, N-acetyl-D-glucosamine  (cytosol)
   Genes: BLSMQ_RS08745

187. FACOAL150(ISO) (rxn05249_c0), EC 6.2.1.3
   ATP + CoA + fa3 -> PPi + AMP + fa3coa  (cytosol)
   Genes: BLSMQ_RS06985 and BLSMQ_RS09390 and BLSMQ_RS02685 and BLSMQ_RS00470 and BLSMQ_RS01720 and BLSMQ_RS11405 and BLSMQ_RS06775 and BLSMQ_RS09710 and BLSMQ_RS00980

188. Dihydrolipoamide:NAD+ oxidoreductase (rxn01241_c0), EC 1.8.1.4
   NAD + Dihydrolipoamide <-> NADH + H+ + Lipoamide  (cytosol)
   Genes: BLSMQ_RS09885 or BLSMQ_RS07635 or BLSMQ_RS01225

189. 8-methyl-trans-non-2-enoyl-ACP:NAD+ oxidoreductase (A-specific) (rxn05447_c0), EC 1.3.1.0
   NADH + H+ + 8-methyl-trans-non-2-enoyl-ACP -> NAD + 8-methyl-nonanoyl-ACP  (cytosol)
   Genes: BLSMQ_RS10695

190. 8-methyl-nonanoyl-ACP:malonyl-[acyl-carrier-protein] C-acyltransferase (decarboxylating) (rxn05421_c0), EC 2.3.1.0
   Malonyl-acyl-carrierprotein- + 8-methyl-nonanoyl-ACP -> CO2 + ACP + 10-methyl-3-oxo-undecanoyl-ACP  (cytosol)
   Genes: BLSMQ_RS00475 and BLSMQ_RS09475

191. 10-methyl-3-oxo-undecanoyl-ACP:NADP+ oxidoreductase (rxn05422_c0), EC 1.1.1.0
   NADPH + H+ + 10-methyl-3-oxo-undecanoyl-ACP <-> NADP + 10-methyl-3-hydroxy-undecanoyl-ACP  (cytosol)
   Genes: BLSMQ_RS16390 and BLSMQ_RS17100 and BLSMQ_RS12425 and BLSMQ_RS02130 and BLSMQ_RS10700 and BLSMQ_RS11980 and BLSMQ_RS10580 and BLSMQ_RS01005 and BLSMQ_RS10360 and BLSMQ_RS10105 and BLSMQ_RS18000 and BLSMQ_RS00985 and BLSMQ_RS17105 and BLSMQ_RS02105

192. myristoyl-lipoteichoic acid synthesis (n=24), linked, unsubstituted (rxn10290_c0), EC 2.7.8.12
   24 CDPglycerol + Diglucosyl-1,2 dimyristoylglycerol <-> 24 CMP + 24 H+ + Myristoyllipoteichoic acid (n=24), linked, unsubstituted  (cytosol)
   Genes: BLSMQ_RS15475

193. myristoyl-lipoteichoic acid synthesis (n=24), linked, glucose substituted (rxn10299_c0), EC 2.4.1.52
   24 UDP-glucose + Myristoyllipoteichoic acid (n=24), linked, unsubstituted <-> 24 UDP + Myristoyllipoteichoic acid (n=24), linked, glucose substituted  (cytosol)
   Genes: BLSMQ_RS10150 and BLSMQ_RS10145 and BLSMQ_RS14385

194. myristoyl-lipoteichoic acid synthesis (n=24), linked, N-acetylglucosamine substituted (rxn10308_c0), EC 2.7.8.-
   24 UDP-N-acetylglucosamine + Myristoyllipoteichoic acid (n=24), linked, unsubstituted <-> 24 UDP + Myristoyllipoteichoic acid (n=24), linked, N-acetyl-D-glucosamine  (cytosol)
   Genes: BLSMQ_RS08745

195. CDP-glycerol:poly(glycerophosphate) glycerophosphotransferase (rxn10192_c0), EC 2.7.8.12
   45 CDPglycerol + N-Acetyl-beta-D-mannosaminyl-1,4-N-acetyl-D- glucosaminyldiphosphoundecaprenol <-> 45 CMP + 45 H+ + Prenol-45n teichoic acid  (cytosol)
   Genes: BLSMQ_RS15475

196. Poly(glycerol-phosphate) alpha-glucosyltransferase (rxn10193_c0), EC 2.4.1.52
   45 UDP-glucose + Prenol-45n teichoic acid <-> 45 UDP + Prenol-45n teichoic acid-glucose substituted  (cytosol)
   Genes: BLSMQ_RS10150 and BLSMQ_RS10145 and BLSMQ_RS14385

197. acyl-CoA dehydrogenase (dodecanoyl-CoA) (rxn10013_c0)
   NADH + H+ + (2E)-Dodecenoyl-CoA -> NAD + Lauroyl-CoA  (cytosol)
   Genes: BLSMQ_RS07405 and BLSMQ_RS01700 and BLSMQ_RS02920 and BLSMQ_RS01395 and BLSMQ_RS02720 and BLSMQ_RS02110 and BLSMQ_RS00480

198. rxn04133 (rxn04133_c0)
   H2O + 5-Hydroxyisourate -> CO2 + H+ + Allantoin  (cytosol)

199. Allantoin amidohydrolase (rxn01748_c0), EC 3.5.2.5
   H2O + Allantoin <-> Allantoate  (cytosol)
   Genes: BLSMQ_RS04085

200. palmitoyl-lipoteichoic acid synthesis (n=24), linked, unsubstituted (rxn10289_c0), EC 2.7.8.12
   24 CDPglycerol + Diglucosyl-1,2 dipalmitoylglycerol <-> 24 CMP + 24 H+ + Palmitoyllipoteichoic acid (n=24), linked, unsubstituted  (cytosol)
   Genes: BLSMQ_RS15475

201. palmitoyl-lipoteichoic acid synthesis (n=24), linked, glucose substituted (rxn10298_c0), EC 2.4.1.52
   24 UDP-glucose + Palmitoyllipoteichoic acid (n=24), linked, unsubstituted <-> 24 UDP + Palmitoyllipoteichoic acid (n=24), linked, glucose substituted  (cytosol)
   Genes: BLSMQ_RS10150 and BLSMQ_RS10145 and BLSMQ_RS14385

202. palmitoyl-lipoteichoic acid synthesis (n=24), linked, N-acetylglucosamine substituted (rxn10307_c0), EC 2.7.8.-
   24 UDP-N-acetylglucosamine + Palmitoyllipoteichoic acid (n=24), linked, unsubstituted <-> 24 UDP + Palmitoyllipoteichoic acid (n=24), linked, N-acetyl-D-glucosamine  (cytosol)
   Genes: BLSMQ_RS08745

203. Acetamide amidohydrolase (rxn00231_c0), EC 3.5.1.4
   H2O + Acetamide -> NH3 + Acetate  (cytosol)
   Genes: BLSMQ_RS07330

204. protein-dithiol:NADP+ oxidoreductase (rxn06526_c0), EC 1.8.1.8
   NADP + Protein dithiol <-> NADPH + H+ + Protein disulfide  (cytosol)
   Genes: BLSMQ_RS14345

205. Cystathionine L-homocysteine-lyase (deaminating) (rxn00950_c0), EC 4.4.1.8
   H2O + Cystathionine -> NH3 + Pyruvate + Homocysteine  (cytosol)
   Genes: BLSMQ_RS06205

206. 2-Acetolactate pyruvate-lyase (carboxylating) (rxn02185_c0), EC 2.2.1.6
   TPP + ALCTT <-> Pyruvate + 2-Hydroxyethyl-ThPP  (cytosol)
   Genes: BLSMQ_RS13350 and BLSMQ_RS13355

207. (S)-2-Aceto-2-hydroxybutanoate pyruvate-lyase (carboxylating) (rxn03194_c0), EC 2.2.1.6
   2-Oxobutyrate + 2-Hydroxyethyl-ThPP <-> TPP + 2-Aceto-2-hydroxybutanoate  (cytosol)
   Genes: BLSMQ_RS13350 and BLSMQ_RS13355

208. trans-Octodec-2-enoyl-ACP:NAD+ oxidoreductase (A-specific) (rxn05464_c0), EC 1.3.1.0
   NADH + H+ + trans-Octodec-2-enoyl-ACP -> NAD + Octodecanoyl-ACP  (cytosol)
   Genes: BLSMQ_RS10695

209. palmitoyl-1-acylglycerol-3-phosphate O-acyltransferase (rxn10211_c0), EC 2.3.1.51
   Palmitoyl-CoA + 1-hexadecanoyl-sn-glycerol 3-phosphate -> CoA + 1,2-dihexadecanoyl-sn-glycerol 3-phosphate  (cytosol)
   Genes: BLSMQ_RS09980 and BLSMQ_RS13165

210. 2-octaprenyl-6-methoxyphenol hydroxylase (rxn12224_c0)
   O2 + 2-Octaprenyl-6-methoxyphenol -> H2O + 2-Octaprenyl-6-methoxy-1,4-benzoquinone  (cytosol)

211. 2-octaprenylphenol hydroxylase (rxn12225_c0)
   O2 + 2 2-Octaprenylphenol -> 2 2-Octaprenyl-6-hydroxyphenol  (cytosol)

212. S-Adenosyl-L-methionine hydrolase (rxn00125_c0), EC 3.3.1.2
   H+ + 5-Methylthioadenosine + L-Homoserine -> H2O + S-Adenosyl-L-methionine  (cytosol)

213. Methyltransferase (rxn11944_c0), EC 2.1.1.-
   S-Adenosyl-L-methionine + Tetrahydropteroyltri-L-glutamate -> S-Adenosyl-homocysteine + H+ + 5-Methyltetrahydropteroyltri-L-glutamate  (cytosol)
   Genes: BLSMQ_RS07770 and BLSMQ_RS05370

214. 4-hydroxy-benzyl-alcohol dehydrogenase (rxn12239_c0)
   NAD + 4-Hydroxy-benzylalcohol -> NADH + H+ + p-Hydroxybenzaldehyde  (cytosol)

215. Adenosine 3',5'-bisphosphate 3'-phosphohydrolase (rxn00137_c0), EC 3.1.3.7
   H2O + Adenosine 3-5-bisphosphate -> Phosphate + AMP  (cytosol)

216. peptide-methionine:thioredoxin-disulfide S-oxidoreductase (rxn07438_c0), EC 1.8.4.12
   H2O + trdox + Peptide-L-methionine <-> trdrd + Peptide-L-methionine (R)-S-oxide  (cytosol)
   Genes: BLSMQ_RS11560

217. hydrogen peroxide reductase (thioredoxin) (rxn09296_c0), EC 1.11.1.-
   H2O2 + trdrd -> 2 H2O + trdox  (cytosol)
   Genes: BLSMQ_RS18970 and BLSMQ_RS19160 and BLSMQ_RS10260